output_orthofinder_from_CFT073 (PaulineGHG/aucomana): (S)-lactate fermentation to propanoate, acetate and hydrogen
Organism: an organism or community that the file does not name
7 reactions and 20 genes.

reaction | equation | compartment | EC | gene rule | PMID
ACETATEKIN-RXN: Acetate kinase | ATP + acetate ⇌ ADP + acetyl phosphate | cytosol | - | (LF82_2233) or (LF82_0017) | -
PHOSACETYLTRANS-RXN: Phosphate acetyltransferase | phosphate + acetyl-CoA ⇌ acetyl phosphate + coenzyme A | cytosol | - | LF82_1763 | -
FHLMULTI-RXN: Formate hydrogenlyase | H+ + formate → CO2 + H2 | cytosol | - | (LF82_1065) or (LF82_1064) or (LF82_1066) or (LF82_1069) or (LF82_1068) or (LF82_1067) | -
FUMHYDR-RXN: Fumarate hydratase class II | (S)-malate ⇌ H2O + fumarate | cytosol | - | (LF82_0776) or (LF82_0777) or (LF82_0778) | -
R601-RXN: Fumarate reductase 13 kDa hydrophobic protein | a menaquinol + fumarate ⇌ a menaquinone + succinate | cytosol | - | (LF82_0735) or (LF82_0733) or (LF82_0732) or (LF82_0734) | -
MALATE-DEH-RXN: NAD-dependent malic enzyme | (S)-malate + NAD+ ⇌ oxaloacetate + NADH + H+ | cytosol | - | (LF82_1284) or (LF82_1254) | -
PYRUVFORMLY-RXN: Putative conserved protein | formate + acetyl-CoA ⇌ pyruvate + coenzyme A | cytosol | - | (LF82_1624) or (LF82_2650) | -